# Cardiolipin Biosynthesis CL(15:0/16:0/16:1(9Z)/25:1(9Z)) (SMP0010894, PW011752)

Organism: Saccharomyces cerevisiae
Category: Metabolite Pathway / Metabolic

## Description
The biosynthesis of cardiolipin (CL) begins in the endoplasmic reticulum. Glycerone phosphate interacts with an NADPH resulting in the release of NADP and glycerol 3-phosphate. Glycerol 3-phosphate reacts with glycerol-3-phosphate O-acyltransferase resulting in the release of 1-acyl-sn-glycerol 3-phosphate (lysophosphatidic acid or LysoPA). The resulting compound reacts with an acyl-CoA via lysophosphatidate acyltransferase, resulting in the release of a phosphatidic acid (PA or 1,2-diacyl-sn-glycerol 3-phosphate). Phosphatidic acid is transported to the mitochondrial outer membrane. Once in, it gets transported into the mitochondrial inner membrane. The phosphatidic acid reacts with cytidine triphosphate through a phosphatidate cytidyltransferase resulting in the release of a CDP-diacylglycerol (CDP-DG). The resulting compound reacts with a glycerol 3-phosphate through a CDP-diacylglycerol-glycerol-3-phosphate 3-phosphatidyltransferase resulting in the release of cytidine monophosphate and phosphatidylglycerophosphate (PGP). PGP reacts with phosphatidylglycerophosphatase GEP4 resulting in the release of phosphatidylglycerol (PG). PG reacts with a CDP-DG through a cardiolipin synthase resulting in the release of CL and cytidine monophosphate. Cardiolipin remodelling begins with the removal of an acyl chain to form 1-monolysocardiolipin (1-MLCL) via the lipase Cld1p. This is followed by the enzyme Taz1p transferring an acyl chain from a phospholipid (e.g. phosphatidylcholine) to reform cardiolipin.

## Proteins
Glycerol-3-phosphate O-acyltransferase 2 (GPT2, P36148); Glycerol-3-phosphate O-acyltransferase 1 (SCT1, P32784); acyl-CoA:lyso-phospholipid acyltransferase (ALE1, Q08548); Probable 1-acyl-sn-glycerol-3-phosphate acyltransferase (SLC1, P33333); Lipase 4 (TGL4, P36165); Lysophosphatidic acid:oleoyl-CoA acyltransferase 1 (LOA1, Q06508); Lipase 5 (TGL5, Q12043); CDP-diacylglycerol--glycerol-3-phosphate 3-phosphatidyltransferase (PGS1, P25578); Phosphatidate cytidylyltransferase, mitochondrial (TAM41, P53230); Phosphatidylglycerophosphatase GEP4, mitochondrial (GEP4, P38812); Protein UPS1, mitochondrial (UPS1, Q05776); Mitochondrial distribution and morphology protein 34 (MDM34, P53083); Phosphatidate cytidylyltransferase (CDS1, P38221); Mitochondrial distribution and morphology protein 35 (MDM35, O60200); Maintenance of mitochondrial morphology protein 1 (MMM1, P41800); Mitochondrial distribution and morphology protein 10 (MDM10, P18409); Mitochondrial distribution and morphology protein 12 (MDM12, Q92328); Cardiolipin synthase (CMP-forming) (CRD1, Q07560); lipase Cldp1 (CENPK1137D_3078, N1P9W4); transacylase Taz1p (CENPK1137D_1833, N1NWI7)

## Metabolites
(2E)-Hexadecenoyl-CoA; 1-MLCL(0:0/16:0/16:0/16:0); 1-palmitoylglycerol 3-phosphate; 2-MLCL(16:0/16:0/16:0/0:0); CDP-DG(15:0/16:0); CDP-DG(16:1(9Z)/25:1(9Z)); CL(15:0/16:0/16:1(9Z)/25:1(9Z)); Coenzyme A; Cytidine monophosphate; Cytidine triphosphate; Glycerol 3-phosphate; Glycerone phosphate; Hydrogen Ion; NADP; NADPH; PA(15:0/16:0); PG(15:0/16:0); PGP(15:0/16:0); Palmityl-CoA; Phosphate; Pyrophosphate; Water

## Reactions
1. Hydrogen Ion + Glycerone phosphate + NADPH => NADP + Glycerol 3-phosphate
2. (2E)-Hexadecenoyl-CoA + Glycerol 3-phosphate => Coenzyme A + 1-palmitoylglycerol 3-phosphate; catalysed by Glycerol-3-phosphate O-acyltransferase (GPT2, SCT1)
3. Palmityl-CoA + 1-palmitoylglycerol 3-phosphate => Coenzyme A + PA(15:0/16:0); catalysed by oleoyl-CoA: lysophosphatidate acyltransferase (LOA1, ALE1, TGL4, SLC1, TGL5)
4. Transport: PA(15:0/16:0) [Endoplasmic Reticulum] => PA(15:0/16:0) [Mitochondrial Outer Membrane]; transporter: ERMES COMPLEX (MMM1, MDM12, MDM10, MDM34)
5. Transport: PA(15:0/16:0) [Mitochondrial Outer Membrane] => PA(15:0/16:0) [Inner Membrane]; transporter: Ups1/Mdm35p heterodimer (UPS1, MDM35)
6. Cytidine triphosphate + Hydrogen Ion + PA(15:0/16:0) => CDP-DG(15:0/16:0) + Pyrophosphate; catalysed by Phosphatidate cytidylyltransferase (CDS1, TAM41); EC 2.7.7.41
7. CDP-DG(15:0/16:0) + Glycerol 3-phosphate => Cytidine monophosphate + PGP(15:0/16:0) + Hydrogen Ion; catalysed by CDP-diacylglycerol--glycerol-3-phosphate 3-phosphatidyltransferase (PGS1); EC 2.7.8.5
8. PGP(15:0/16:0) + Water => PG(15:0/16:0) + Phosphate; catalysed by Phosphatidylglycerophosphatase GEP4, mitochondrial (GEP4); EC 3.1.3.27
9. PG(15:0/16:0) + CDP-DG(16:1(9Z)/25:1(9Z)) => Cytidine monophosphate + Hydrogen Ion + CL(15:0/16:0/16:1(9Z)/25:1(9Z)); catalysed by Cardiolipin synthase (CMP-forming) (CRD1); EC 2.7.8.41
10. CL(15:0/16:0/16:1(9Z)/25:1(9Z)) => CL(15:0/16:0/16:1(9Z)/25:1(9Z)) (the change is not specified)
11. CL(15:0/16:0/16:1(9Z)/25:1(9Z)) => 1-MLCL(0:0/16:0/16:0/16:0); catalysed by lipase Cldp1 (CENPK1137D_3078)
12. 1-MLCL(0:0/16:0/16:0/16:0) => 2-MLCL(16:0/16:0/16:0/0:0)
13. 2-MLCL(16:0/16:0/16:0/0:0) => 2-MLCL(16:0/16:0/16:0/0:0) (the change is not specified)
14. 2-MLCL(16:0/16:0/16:0/0:0) => CL(15:0/16:0/16:1(9Z)/25:1(9Z)); catalysed by transacylase Taz1p (CENPK1137D_1833)

## References
PMID 8196651, PMID 7961476, PMID 15210723, PMID 7476212, PMID 8789261, PMID 9169874, PMID 11544256, PMID 8196765, PMID 24374639, PMID 7608137, PMID 1332308, PMID 8972579, PMID 8203164